modelSCE_galactosidase (edkerk/pcSecYeastSpecies): Reactions with no subsystem (part 104 of 120)
Organism: Saccharomyces cerevisiae S288C
21264 reactions and 874 genes.

reaction | equation | compartment | EC | gene rule | PMID
YBR283C_Post_translation_PSTA_sec_RAC_complex | YBR283C_peptide → YBR283C_translocate_1 | cytoplasm | - | - | -
YBR283C_Post_translation_PSTA_sec_Ssa1_Ydj1_Snl1_complex | H2O + ATP + YBR283C_translocate_1 → H+ + phosphate + ADP + YBR283C_translocate_2 | cytoplasm | - | - | -
YBR283C_Post_translation_PSTA_sec_SEC61SEC63C_complex | YBR283C_translocate_2 → YBR283C_translocate_3 | cytoplasm | - | - | -
YBR288C folding into c | YBR288C_peptide → YBR288C_folding | cytoplasm | - | - | -
YBR288C Misfolding | YBR288C_folding → YBR288C_misfolding | cytoplasm | - | - | -
YBR288C Misfolding | YBR288C_misfolding → YBR288C_subunit | cytoplasm | - | - | -
r_YBR288C_subunit_degradation | 627 H2O + 627 ATP + YBR288C_subunit → 627 H+ + 627 phosphate + 27 L-glutamate + 8 L-methionine + 15 L-alanine + 25 L-glutamine + 627 ADP + 30 L-aspartate + 27 L-glycine + 17 L-arginine + 33 L-asparagine + 45 L-serine + 7 L-cysteine + 10 L-histidine + 36 L-isoleucine + 15 L-proline + 25 L-threonine + 4 L-tryptophan + 20 L-tyrosine + 50 L-leucine + 35 L-lysine + 22 L-phenylalanine + 33 L-valine | cytoplasm | - | - | -
YCL001W_Post_translation_PSTA_sec_RAC_complex | YCL001W_peptide → YCL001W_translocate_1 | cytoplasm | - | - | -
YCL001W_Post_translation_PSTA_sec_Ssa1_Ydj1_Snl1_complex | H2O + ATP + YCL001W_translocate_1 → H+ + phosphate + ADP + YCL001W_translocate_2 | cytoplasm | - | - | -
YCL001W_Post_translation_PSTA_sec_SEC61SEC63C_complex | YCL001W_translocate_2 → YCL001W_translocate_3 | cytoplasm | - | - | -
YCR017C signal peptide recognition | YCR017C_peptide → YCR017C_translocate_1 | cytoplasm | - | - | -
YCR017C signal peptide recognition | YCR017C_translocate_1 → YCR017C_translocate_2 | cytoplasm | - | - | -
Biding of YCR017C-SRPC-SRC to the translocator SEC61C SRCPC and SRC dissociation | 2 H2O + 2 GTP + YCR017C_translocate_2 → H+ + 2 phosphate + 2 GDP + YCR017C_translocate_3 | cytoplasm | - | - | -
Biding of YCR017C-SRPC-SRC to the translocator SEC61C alternative SRCPC and SRC dissociation | 2 H2O + 2 GTP + YCR017C_translocate_2 → H+ + 2 phosphate + 2 GDP + YCR017C_translocate_3 | cytoplasm | - | - | -
YCR044C signal peptide recognition | YCR044C_peptide → YCR044C_translocate_1 | cytoplasm | - | - | -
YCR044C signal peptide recognition | YCR044C_translocate_1 → YCR044C_translocate_2 | cytoplasm | - | - | -
Biding of YCR044C-SRPC-SRC to the translocator SEC61C SRCPC and SRC dissociation | 2 H2O + 2 GTP + YCR044C_translocate_2 → H+ + 2 phosphate + 2 GDP + YCR044C_translocate_3 | cytoplasm | - | - | -
Biding of YCR044C-SRPC-SRC to the translocator SEC61C alternative SRCPC and SRC dissociation | 2 H2O + 2 GTP + YCR044C_translocate_2 → H+ + 2 phosphate + 2 GDP + YCR044C_translocate_3 | cytoplasm | - | - | -
YCR067C signal peptide recognition | YCR067C_peptide → YCR067C_translocate_1 | cytoplasm | - | - | -
YCR067C signal peptide recognition | YCR067C_translocate_1 → YCR067C_translocate_2 | cytoplasm | - | - | -
Biding of YCR067C-SRPC-SRC to the translocator SEC61C SRCPC and SRC dissociation | 2 H2O + 2 GTP + YCR067C_translocate_2 → H+ + 2 phosphate + 2 GDP + YCR067C_translocate_3 | cytoplasm | - | - | -
Biding of YCR067C-SRPC-SRC to the translocator SEC61C alternative SRCPC and SRC dissociation | 2 H2O + 2 GTP + YCR067C_translocate_2 → H+ + 2 phosphate + 2 GDP + YCR067C_translocate_3 | cytoplasm | - | - | -
YCR067C_ERNG_NG_OSTC_complex ER N-glycosylation | 3 Glucose(3)Mannose(9)GlucoseNAc(2)-PP-dolichol + YCR067C → 3 dolichyl phosphate + YCR067C_G3M9 | endoplasmic reticulum | - | - | -
YCR067C_ERNG_FLI_NG_Cwh41p_complex ER Glycan trimming I | 3 H2O + YCR067C_G3M9 → 3 D-glucose + YCR067C_G2M9 | endoplasmic reticulum | - | - | -
YCR067C_ERNG_FLII_NG_Rot2p_complex ER Glycan trimming II | 3 H2O + YCR067C_G2M9 → 3 D-glucose + YCR067C_G1M9 | endoplasmic reticulum | - | - | -
YCR067C_ERNG_FLIII_NG_Rot2p_complex ER Glycan trimming III | 3 H2O + YCR067C_G1M9 → 3 D-glucose + YCR067C_M9 | endoplasmic reticulum | - | - | -
YCR067C_ERNG_FLIV_NG_Mns1p_complex ER demanosylation I | 3 H2O + YCR067C_M9 → 3 D-mannose + YCR067C_M8 | endoplasmic reticulum | - | - | -
YCR067C_M8_COPII_TransM_ERGL1B_sec_Sec12p_Sar1p_Sec23p_Sec24p_Bet1p_Bos1p_complex Pre budding complex forming for soluble proteins | H2O + GTP + YCR067C_M8 → H+ + phosphate + GDP + YCR067C_M8_COP_coated | endoplasmic reticulum | - | - | -
YCR067C M9 ERAD misfold sec Kar2p complex | 27 H2O + 27 ATP + YCR067C_M9 → 27 H+ + 27 phosphate + 27 ADP + YCR067C_M9_misf | endoplasmic reticulum | - | - | -
YCR067C M9 ERAD2B | YCR067C_M9_misf → YCR067C_M9_misf_G1 | endoplasmic reticulum | - | - | -
YCR067C_M9_ER demanosylation_s_ERAD3A_sec_Mns1p_complex | 3 H2O + YCR067C_M9_misf_G1 → 3 D-mannose + YCR067C_M9_misf_G2 | endoplasmic reticulum | - | - | -
YCR067C_M9_ERNG_FL_NG_Htm1p_Pdi1P complex ER demanosylation | 3 H2O + YCR067C_M9_misf_G2 → 3 D-mannose + YCR067C_M9_misf_G3 | endoplasmic reticulum | - | - | -
YCR067C M9 GPImisfoldII | YCR067C_M9_misf_G3 → YCR067C_M9_misf_G4 | endoplasmic reticulum | - | - | -
YCR067C M9 sec Cue1p Ubc6p Ubc7p Hrd1p Hrd3p Der1p complex | YCR067C_M9_misf_G4 → YCR067C_M9_misf_G5 | endoplasmic reticulum | - | - | -
YCR067C M9 ERADM2 sec Cue1p Ubc6p Ubc7p Doa10p complex | YCR067C_M9_misf_G4 → YCR067C_M9_misf_G5 | endoplasmic reticulum | - | - | -
YCR067C M9 cycle accumulation | YCR067C_M9_misf → YCR067C_M9_misf2 | endoplasmic reticulum | - | - | -
YCR067C M9 cycle accumulation sec acc kar2p complex | 270 H2O + 270 ATP + YCR067C_M9_misf2 → 270 H+ + 270 phosphate + 270 ADP + YCR067C_M9_misfolding_acc | endoplasmic reticulum | - | - | -
YDL058W folding into c | YDL058W_peptide → YDL058W_folding | cytoplasm | - | - | -
YDL058W Misfolding | YDL058W_folding → YDL058W_misfolding | cytoplasm | - | - | -
YDL058W Misfolding | YDL058W_misfolding → YDL058W_subunit | cytoplasm | - | - | -
r_YDL058W_subunit_degradation | 2327 H2O + 2327 ATP + YDL058W_subunit → 2327 H+ + 2327 phosphate + 256 L-glutamate + 27 L-methionine + 85 L-alanine + 89 L-glutamine + 2327 ADP + 112 L-aspartate + 36 L-glycine + 60 L-arginine + 114 L-asparagine + 158 L-serine + 9 L-cysteine + 22 L-histidine + 116 L-isoleucine + 28 L-proline + 100 L-threonine + 7 L-tryptophan + 34 L-tyrosine + 216 L-leucine + 204 L-lysine + 50 L-phenylalanine + 68 L-valine | cytoplasm | - | - | -
YDL099W folding into c | YDL099W_peptide → YDL099W_folding | cytoplasm | - | - | -
YDL099W Misfolding | YDL099W_folding → YDL099W_misfolding | cytoplasm | - | - | -
YDL099W Misfolding | YDL099W_misfolding → YDL099W_subunit | cytoplasm | - | - | -
r_YDL099W_subunit_degradation | 443 H2O + 443 ATP + YDL099W_subunit → 443 H+ + 443 phosphate + 51 L-glutamate + 8 L-methionine + 20 L-alanine + 22 L-glutamine + 443 ADP + 25 L-aspartate + 15 L-glycine + 9 L-arginine + 33 L-asparagine + 25 L-serine + L-histidine + 14 L-isoleucine + 8 L-proline + 30 L-threonine + 3 L-tryptophan + 19 L-leucine + 37 L-lysine + 6 L-phenylalanine + 16 L-valine | cytoplasm | - | - | -
YDL126C_Post_translation_PSTA_sec_RAC_complex | YDL126C_peptide → YDL126C_translocate_1 | cytoplasm | - | - | -
YDL126C_Post_translation_PSTA_sec_Ssa1_Ydj1_Snl1_complex | H2O + ATP + YDL126C_translocate_1 → H+ + phosphate + ADP + YDL126C_translocate_2 | cytoplasm | - | - | -
YDL126C_Post_translation_PSTA_sec_SEC61SEC63C_complex | YDL126C_translocate_2 → YDL126C_translocate_3 | cytoplasm | - | - | -
YDL145C_Post_translation_PSTA_sec_RAC_complex | YDL145C_peptide → YDL145C_translocate_1 | cytoplasm | - | - | -
YDL145C_Post_translation_PSTA_sec_Ssa1_Ydj1_Snl1_complex | H2O + ATP + YDL145C_translocate_1 → H+ + phosphate + ADP + YDL145C_translocate_2 | cytoplasm | - | - | -
YDL145C_Post_translation_PSTA_sec_SEC61SEC63C_complex | YDL145C_translocate_2 → YDL145C_translocate_3 | cytoplasm | - | - | -
YDL192W_Post_translation_PSTA_sec_RAC_complex | YDL192W_peptide → YDL192W_translocate_1 | cytoplasm | - | - | -
YDL192W_Post_translation_PSTA_sec_Ssa1_Ydj1_Snl1_complex | H2O + ATP + YDL192W_translocate_1 → H+ + phosphate + ADP + YDL192W_translocate_2 | cytoplasm | - | - | -
YDL192W_Post_translation_PSTA_sec_SEC61SEC63C_complex | YDL192W_translocate_2 → YDL192W_translocate_3 | cytoplasm | - | - | -
YDL195W folding into c | YDL195W_peptide → YDL195W_folding | cytoplasm | - | - | -
YDL195W Misfolding | YDL195W_folding → YDL195W_misfolding | cytoplasm | - | - | -
YDL195W Misfolding | YDL195W_misfolding → YDL195W_subunit | cytoplasm | - | - | -
r_YDL195W_subunit_degradation | 1654 H2O + 1654 ATP + YDL195W_subunit → 1654 H+ + 1654 phosphate + 75 L-glutamate + 21 L-methionine + 107 L-alanine + 57 L-glutamine + 1654 ADP + 59 L-aspartate + 53 L-glycine + 27 L-arginine + 100 L-asparagine + 141 L-serine + 7 L-cysteine + 22 L-histidine + 60 L-isoleucine + 111 L-proline + 94 L-threonine + 19 L-tryptophan + 25 L-tyrosine + 110 L-leucine + 82 L-lysine + 43 L-phenylalanine + 61 L-valine | cytoplasm | - | - | -
YDL229W folding into c | YDL229W_peptide → YDL229W_folding | cytoplasm | - | - | -
YDL229W Misfolding | YDL229W_folding → YDL229W_misfolding | cytoplasm | - | - | -
YDL229W Misfolding | YDL229W_misfolding → YDL229W_subunit | cytoplasm | - | - | -
r_YDL229W_subunit_degradation | 796 H2O + 796 ATP + YDL229W_subunit → 796 H+ + 796 phosphate + 50 L-glutamate + 11 L-methionine + 62 L-alanine + 24 L-glutamine + 796 ADP + 38 L-aspartate + 42 L-glycine + 29 L-arginine + 22 L-asparagine + 43 L-serine + 3 L-cysteine + 5 L-histidine + 35 L-isoleucine + 20 L-proline + 45 L-threonine + L-tryptophan + 9 L-tyrosine + 51 L-leucine + 47 L-lysine + 26 L-phenylalanine + 51 L-valine | cytoplasm | - | - | -
YDL232W signal peptide recognition | YDL232W_peptide → YDL232W_translocate_1 | cytoplasm | - | - | -
YDL232W signal peptide recognition | YDL232W_translocate_1 → YDL232W_translocate_2 | cytoplasm | - | - | -
Biding of YDL232W-SRPC-SRC to the translocator SEC61C SRCPC and SRC dissociation | 2 H2O + 2 GTP + YDL232W_translocate_2 → H+ + 2 phosphate + 2 GDP + YDL232W_translocate_3 | cytoplasm | - | - | -
Biding of YDL232W-SRPC-SRC to the translocator SEC61C alternative SRCPC and SRC dissociation | 2 H2O + 2 GTP + YDL232W_translocate_2 → H+ + 2 phosphate + 2 GDP + YDL232W_translocate_3 | cytoplasm | - | - | -
YDR057W signal peptide recognition | YDR057W_peptide → YDR057W_translocate_1 | cytoplasm | - | - | -
YDR057W signal peptide recognition | YDR057W_translocate_1 → YDR057W_translocate_2 | cytoplasm | - | - | -
Biding of YDR057W-SRPC-SRC to the translocator SEC61C SRCPC and SRC dissociation | 2 H2O + 2 GTP + YDR057W_translocate_2 → H+ + 2 phosphate + 2 GDP + YDR057W_translocate_3 | cytoplasm | - | - | -
Biding of YDR057W-SRPC-SRC to the translocator SEC61C alternative SRCPC and SRC dissociation | 2 H2O + 2 GTP + YDR057W_translocate_2 → H+ + 2 phosphate + 2 GDP + YDR057W_translocate_3 | cytoplasm | - | - | -
YDR086C_Post_translation_PSTA_sec_RAC_complex | YDR086C_peptide → YDR086C_translocate_1 | cytoplasm | - | - | -
YDR086C_Post_translation_PSTA_sec_Ssa1_Ydj1_Snl1_complex | H2O + ATP + YDR086C_translocate_1 → H+ + phosphate + ADP + YDR086C_translocate_2 | cytoplasm | - | - | -
YDR086C_Post_translation_PSTA_sec_SEC61SEC63C_complex | YDR086C_translocate_2 → YDR086C_translocate_3 | cytoplasm | - | - | -
YDR166C folding into c | YDR166C_peptide → YDR166C_folding | cytoplasm | - | - | -
YDR166C Misfolding | YDR166C_folding → YDR166C_misfolding | cytoplasm | - | - | -
YDR166C Misfolding | YDR166C_misfolding → YDR166C_subunit | cytoplasm | - | - | -
r_YDR166C_subunit_degradation | 1262 H2O + 1262 ATP + YDR166C_subunit → 1262 H+ + 1262 phosphate + 67 L-glutamate + 15 L-methionine + 25 L-alanine + 57 L-glutamine + 1262 ADP + 51 L-aspartate + 32 L-glycine + 33 L-arginine + 91 L-asparagine + 95 L-serine + 14 L-cysteine + 11 L-histidine + 93 L-isoleucine + 27 L-proline + 54 L-threonine + 10 L-tryptophan + 32 L-tyrosine + 109 L-leucine + 72 L-lysine + 52 L-phenylalanine + 32 L-valine | cytoplasm | - | - | -
YDR238C_Post_translation_PSTA_sec_RAC_complex | YDR238C_peptide → YDR238C_translocate_1 | cytoplasm | - | - | -
YDR238C_Post_translation_PSTA_sec_Ssa1_Ydj1_Snl1_complex | H2O + ATP + YDR238C_translocate_1 → H+ + phosphate + ADP + YDR238C_translocate_2 | cytoplasm | - | - | -
YDR238C_Post_translation_PSTA_sec_SEC61SEC63C_complex | YDR238C_translocate_2 → YDR238C_translocate_3 | cytoplasm | - | - | -
YDR245W signal peptide recognition | YDR245W_peptide → YDR245W_translocate_1 | cytoplasm | - | - | -
YDR245W signal peptide recognition | YDR245W_translocate_1 → YDR245W_translocate_2 | cytoplasm | - | - | -
Biding of YDR245W-SRPC-SRC to the translocator SEC61C SRCPC and SRC dissociation | 2 H2O + 2 GTP + YDR245W_translocate_2 → H+ + 2 phosphate + 2 GDP + YDR245W_translocate_3 | cytoplasm | - | - | -
Biding of YDR245W-SRPC-SRC to the translocator SEC61C alternative SRCPC and SRC dissociation | 2 H2O + 2 GTP + YDR245W_translocate_2 → H+ + 2 phosphate + 2 GDP + YDR245W_translocate_3 | cytoplasm | - | - | -
YDR246W_Post_translation_PSTA_sec_RAC_complex | YDR246W_peptide → YDR246W_translocate_1 | cytoplasm | - | - | -
YDR246W_Post_translation_PSTA_sec_Ssa1_Ydj1_Snl1_complex | H2O + ATP + YDR246W_translocate_1 → H+ + phosphate + ADP + YDR246W_translocate_2 | cytoplasm | - | - | -
YDR246W_Post_translation_PSTA_sec_SEC61SEC63C_complex | YDR246W_translocate_2 → YDR246W_translocate_3 | cytoplasm | - | - | -
YDR292C signal peptide recognition | YDR292C_peptide → YDR292C_translocate_1 | cytoplasm | - | - | -
YDR292C signal peptide recognition | YDR292C_translocate_1 → YDR292C_translocate_2 | cytoplasm | - | - | -
Biding of YDR292C-SRPC-SRC to the translocator SEC61C SRCPC and SRC dissociation | 2 H2O + 2 GTP + YDR292C_translocate_2 → H+ + 2 phosphate + 2 GDP + YDR292C_translocate_3 | cytoplasm | - | - | -
Biding of YDR292C-SRPC-SRC to the translocator SEC61C alternative SRCPC and SRC dissociation | 2 H2O + 2 GTP + YDR292C_translocate_2 → H+ + 2 phosphate + 2 GDP + YDR292C_translocate_3 | cytoplasm | - | - | -
YDR320C folding into c | YDR320C_peptide → YDR320C_folding | cytoplasm | - | - | -
YDR320C Misfolding | YDR320C_folding → YDR320C_misfolding | cytoplasm | - | - | -
YDR320C Misfolding | YDR320C_misfolding → YDR320C_subunit | cytoplasm | - | - | -
r_YDR320C_subunit_degradation | 868 H2O + 868 ATP + YDR320C_subunit → 868 H+ + 868 phosphate + 47 L-glutamate + 15 L-methionine + 35 L-alanine + 15 L-glutamine + 868 ADP + 56 L-aspartate + 18 L-glycine + 19 L-arginine + 53 L-asparagine + 80 L-serine + 2 L-cysteine + 9 L-histidine + 43 L-isoleucine + 39 L-proline + 45 L-threonine + 7 L-tryptophan + 15 L-tyrosine + 59 L-leucine + 64 L-lysine + 25 L-phenylalanine + 23 L-valine | cytoplasm | - | - | -
YDR331W signal peptide recognition | YDR331W_peptide → YDR331W_translocate_1 | cytoplasm | - | - | -
YDR331W signal peptide recognition | YDR331W_translocate_1 → YDR331W_translocate_2 | cytoplasm | - | - | -
Biding of YDR331W-SRPC-SRC to the translocator SEC61C SRCPC and SRC dissociation | 2 H2O + 2 GTP + YDR331W_translocate_2 → H+ + 2 phosphate + 2 GDP + YDR331W_translocate_3 | cytoplasm | - | - | -
Biding of YDR331W-SRPC-SRC to the translocator SEC61C alternative SRCPC and SRC dissociation | 2 H2O + 2 GTP + YDR331W_translocate_2 → H+ + 2 phosphate + 2 GDP + YDR331W_translocate_3 | cytoplasm | - | - | -
YDR358W_Post_translation_PSTA_sec_RAC_complex | YDR358W_peptide → YDR358W_translocate_1 | cytoplasm | - | - | -
YDR358W_Post_translation_PSTA_sec_Ssa1_Ydj1_Snl1_complex | H2O + ATP + YDR358W_translocate_1 → H+ + phosphate + ADP + YDR358W_translocate_2 | cytoplasm | - | - | -
YDR358W_Post_translation_PSTA_sec_SEC61SEC63C_complex | YDR358W_translocate_2 → YDR358W_translocate_3 | cytoplasm | - | - | -
YDR434W signal peptide recognition | YDR434W_peptide → YDR434W_translocate_1 | cytoplasm | - | - | -
YDR434W signal peptide recognition | YDR434W_translocate_1 → YDR434W_translocate_2 | cytoplasm | - | - | -
Biding of YDR434W-SRPC-SRC to the translocator SEC61C SRCPC and SRC dissociation | 2 H2O + 2 GTP + YDR434W_translocate_2 → H+ + 2 phosphate + 2 GDP + YDR434W_translocate_3 | cytoplasm | - | - | -
Biding of YDR434W-SRPC-SRC to the translocator SEC61C alternative SRCPC and SRC dissociation | 2 H2O + 2 GTP + YDR434W_translocate_2 → H+ + 2 phosphate + 2 GDP + YDR434W_translocate_3 | cytoplasm | - | - | -
YDR472W_Post_translation_PSTA_sec_RAC_complex | YDR472W_peptide → YDR472W_translocate_1 | cytoplasm | - | - | -
YDR472W_Post_translation_PSTA_sec_Ssa1_Ydj1_Snl1_complex | H2O + ATP + YDR472W_translocate_1 → H+ + phosphate + ADP + YDR472W_translocate_2 | cytoplasm | - | - | -
YDR472W_Post_translation_PSTA_sec_SEC61SEC63C_complex | YDR472W_translocate_2 → YDR472W_translocate_3 | cytoplasm | - | - | -
YEL002C signal peptide recognition | YEL002C_peptide → YEL002C_translocate_1 | cytoplasm | - | - | -
YEL002C signal peptide recognition | YEL002C_translocate_1 → YEL002C_translocate_2 | cytoplasm | - | - | -
Biding of YEL002C-SRPC-SRC to the translocator SEC61C SRCPC and SRC dissociation | 2 H2O + 2 GTP + YEL002C_translocate_2 → H+ + 2 phosphate + 2 GDP + YEL002C_translocate_3 | cytoplasm | - | - | -
Biding of YEL002C-SRPC-SRC to the translocator SEC61C alternative SRCPC and SRC dissociation | 2 H2O + 2 GTP + YEL002C_translocate_2 → H+ + 2 phosphate + 2 GDP + YEL002C_translocate_3 | cytoplasm | - | - | -
YEL002C_ERNG_NG_OSTC_complex ER N-glycosylation | 2 Glucose(3)Mannose(9)GlucoseNAc(2)-PP-dolichol + YEL002C → 2 dolichyl phosphate + YEL002C_G3M9 | endoplasmic reticulum | - | - | -
YEL002C_ERNG_FLI_NG_Cwh41p_complex ER Glycan trimming I | 2 H2O + YEL002C_G3M9 → 2 D-glucose + YEL002C_G2M9 | endoplasmic reticulum | - | - | -
YEL002C_ERNG_FLII_NG_Rot2p_complex ER Glycan trimming II | 2 H2O + YEL002C_G2M9 → 2 D-glucose + YEL002C_G1M9 | endoplasmic reticulum | - | - | -
YEL002C_ERNG_FLIII_NG_Rot2p_complex ER Glycan trimming III | 2 H2O + YEL002C_G1M9 → 2 D-glucose + YEL002C_M9 | endoplasmic reticulum | - | - | -
YEL002C_ERNG_FLIV_NG_Mns1p_complex ER demanosylation I | 2 H2O + YEL002C_M9 → 2 D-mannose + YEL002C_M8 | endoplasmic reticulum | - | - | -
YEL002C_M8_COPII_TransM_ERGL1B_sec_Sec12p_Sar1p_Sec23p_Sec24p_Bet1p_Bos1p_complex Pre budding complex forming for soluble proteins | H2O + GTP + YEL002C_M8 → H+ + phosphate + GDP + YEL002C_M8_COP_coated | endoplasmic reticulum | - | - | -
YEL002C M9 ERAD misfold sec Kar2p complex | 11 H2O + 11 ATP + YEL002C_M9 → 11 H+ + 11 phosphate + 11 ADP + YEL002C_M9_misf | endoplasmic reticulum | - | - | -
YEL002C M9 ERAD2B | YEL002C_M9_misf → YEL002C_M9_misf_G1 | endoplasmic reticulum | - | - | -
YEL002C_M9_ER demanosylation_s_ERAD3A_sec_Mns1p_complex | 2 H2O + YEL002C_M9_misf_G1 → 2 D-mannose + YEL002C_M9_misf_G2 | endoplasmic reticulum | - | - | -
YEL002C_M9_ERNG_FL_NG_Htm1p_Pdi1P complex ER demanosylation | 2 H2O + YEL002C_M9_misf_G2 → 2 D-mannose + YEL002C_M9_misf_G3 | endoplasmic reticulum | - | - | -
YEL002C M9 GPImisfoldII | YEL002C_M9_misf_G3 → YEL002C_M9_misf_G4 | endoplasmic reticulum | - | - | -
YEL002C M9 sec Cue1p Ubc6p Ubc7p Hrd1p Hrd3p Der1p complex | YEL002C_M9_misf_G4 → YEL002C_M9_misf_G5 | endoplasmic reticulum | - | - | -
YEL002C M9 ERADM2 sec Cue1p Ubc6p Ubc7p Doa10p complex | YEL002C_M9_misf_G4 → YEL002C_M9_misf_G5 | endoplasmic reticulum | - | - | -
YEL002C M9 cycle accumulation | YEL002C_M9_misf → YEL002C_M9_misf2 | endoplasmic reticulum | - | - | -
YEL002C M9 cycle accumulation sec acc kar2p complex | 110 H2O + 110 ATP + YEL002C_M9_misf2 → 110 H+ + 110 phosphate + 110 ADP + YEL002C_M9_misfolding_acc | endoplasmic reticulum | - | - | -
YEL022W folding into c | YEL022W_peptide → YEL022W_folding | cytoplasm | - | - | -
YEL022W Misfolding | YEL022W_folding → YEL022W_misfolding | cytoplasm | - | - | -
YEL022W Misfolding | YEL022W_misfolding → YEL022W_subunit | cytoplasm | - | - | -
r_YEL022W_subunit_degradation | 1896 H2O + 1896 ATP + YEL022W_subunit → 1896 H+ + 1896 phosphate + 116 L-glutamate + 23 L-methionine + 60 L-alanine + 51 L-glutamine + 1896 ADP + 95 L-aspartate + 53 L-glycine + 46 L-arginine + 99 L-asparagine + 138 L-serine + 17 L-cysteine + 24 L-histidine + 139 L-isoleucine + 43 L-proline + 91 L-threonine + 8 L-tryptophan + 34 L-tyrosine + 176 L-leucine + 110 L-lysine + 78 L-phenylalanine + 59 L-valine | cytoplasm | - | - | -
YEL036C signal peptide recognition | YEL036C_peptide → YEL036C_translocate_1 | cytoplasm | - | - | -
YEL036C signal peptide recognition | YEL036C_translocate_1 → YEL036C_translocate_2 | cytoplasm | - | - | -
Biding of YEL036C-SRPC-SRC to the translocator SEC61C SRCPC and SRC dissociation | 2 H2O + 2 GTP + YEL036C_translocate_2 → H+ + 2 phosphate + 2 GDP + YEL036C_translocate_3 | cytoplasm | - | - | -
Biding of YEL036C-SRPC-SRC to the translocator SEC61C alternative SRCPC and SRC dissociation | 2 H2O + 2 GTP + YEL036C_translocate_2 → H+ + 2 phosphate + 2 GDP + YEL036C_translocate_3 | cytoplasm | - | - | -
YEL037C folding into c | YEL037C_peptide → YEL037C_folding | cytoplasm | - | - | -
YEL037C Misfolding | YEL037C_folding → YEL037C_misfolding | cytoplasm | - | - | -
YEL037C Misfolding | YEL037C_misfolding → YEL037C_subunit | cytoplasm | - | - | -
r_YEL037C_subunit_degradation | 517 H2O + 517 ATP + YEL037C_subunit → 517 H+ + 517 phosphate + 46 L-glutamate + 11 L-methionine + 48 L-alanine + 25 L-glutamine + 517 ADP + 22 L-aspartate + 30 L-glycine + 14 L-arginine + 14 L-asparagine + 29 L-serine + 4 L-cysteine + 2 L-histidine + 15 L-isoleucine + 24 L-proline + 30 L-threonine + 6 L-tyrosine + 29 L-leucine + 15 L-lysine + 11 L-phenylalanine + 24 L-valine | cytoplasm | - | - | -
YER001W signal peptide recognition | YER001W_peptide → YER001W_translocate_1 | cytoplasm | - | - | -
YER001W signal peptide recognition | YER001W_translocate_1 → YER001W_translocate_2 | cytoplasm | - | - | -
Biding of YER001W-SRPC-SRC to the translocator SEC61C SRCPC and SRC dissociation | 2 H2O + 2 GTP + YER001W_translocate_2 → H+ + 2 phosphate + 2 GDP + YER001W_translocate_3 | cytoplasm | - | - | -
Biding of YER001W-SRPC-SRC to the translocator SEC61C alternative SRCPC and SRC dissociation | 2 H2O + 2 GTP + YER001W_translocate_2 → H+ + 2 phosphate + 2 GDP + YER001W_translocate_3 | cytoplasm | - | - | -
YER001W_ERNG_NG_OSTC_complex ER N-glycosylation | 4 Glucose(3)Mannose(9)GlucoseNAc(2)-PP-dolichol + YER001W → 4 dolichyl phosphate + YER001W_G3M9 | endoplasmic reticulum | - | - | -
YER001W_ERNG_FLI_NG_Cwh41p_complex ER Glycan trimming I | 4 H2O + YER001W_G3M9 → 4 D-glucose + YER001W_G2M9 | endoplasmic reticulum | - | - | -
YER001W_ERNG_FLII_NG_Rot2p_complex ER Glycan trimming II | 4 H2O + YER001W_G2M9 → 4 D-glucose + YER001W_G1M9 | endoplasmic reticulum | - | - | -
YER001W_ERNG_FLIII_NG_Rot2p_complex ER Glycan trimming III | 4 H2O + YER001W_G1M9 → 4 D-glucose + YER001W_M9 | endoplasmic reticulum | - | - | -
YER001W_ERNG_FLIV_NG_Mns1p_complex ER demanosylation I | 4 H2O + YER001W_M9 → 4 D-mannose + YER001W_M8 | endoplasmic reticulum | - | - | -
YER001W_M8_COPII_TransM_ERGL1B_sec_Sec12p_Sar1p_Sec23p_Sec24p_Bet1p_Bos1p_complex Pre budding complex forming for soluble proteins | H2O + GTP + YER001W_M8 → H+ + phosphate + GDP + YER001W_M8_COP_coated | endoplasmic reticulum | - | - | -
YER001W M9 ERAD misfold sec Kar2p complex | 19 H2O + 19 ATP + YER001W_M9 → 19 H+ + 19 phosphate + 19 ADP + YER001W_M9_misf | endoplasmic reticulum | - | - | -
YER001W M9 ERAD2B | YER001W_M9_misf → YER001W_M9_misf_G1 | endoplasmic reticulum | - | - | -
YER001W_M9_ER demanosylation_s_ERAD3A_sec_Mns1p_complex | 4 H2O + YER001W_M9_misf_G1 → 4 D-mannose + YER001W_M9_misf_G2 | endoplasmic reticulum | - | - | -
YER001W_M9_ERNG_FL_NG_Htm1p_Pdi1P complex ER demanosylation | 4 H2O + YER001W_M9_misf_G2 → 4 D-mannose + YER001W_M9_misf_G3 | endoplasmic reticulum | - | - | -
YER001W M9 GPImisfoldII | YER001W_M9_misf_G3 → YER001W_M9_misf_G4 | endoplasmic reticulum | - | - | -
YER001W_M9_Survaliancecplx formation of misfoled protein_Yos9p_Hrd3p_Hrd1p_Usa1p_Der1p | YER001W_M9_misf_G4 → YER001W_M9_misf_G5 | endoplasmic reticulum | - | - | -
YER001W M9 cycle accumulation | YER001W_M9_misf → YER001W_M9_misf2 | endoplasmic reticulum | - | - | -
YER001W M9 cycle accumulation sec acc kar2p complex | 190 H2O + 190 ATP + YER001W_M9_misf2 → 190 H+ + 190 phosphate + 190 ADP + YER001W_M9_misfolding_acc | endoplasmic reticulum | - | - | -
YER008C folding into c | YER008C_peptide → YER008C_folding | cytoplasm | - | - | -
YER008C Misfolding | YER008C_folding → YER008C_misfolding | cytoplasm | - | - | -
YER008C Misfolding | YER008C_misfolding → YER008C_subunit | cytoplasm | - | - | -
r_YER008C_subunit_degradation | 1736 H2O + 1736 ATP + YER008C_subunit → 1736 H+ + 1736 phosphate + 150 L-glutamate + 29 L-methionine + 57 L-alanine + 69 L-glutamine + 1736 ADP + 60 L-aspartate + 36 L-glycine + 73 L-arginine + 102 L-asparagine + 124 L-serine + 9 L-cysteine + 28 L-histidine + 86 L-isoleucine + 46 L-proline + 75 L-threonine + 13 L-tryptophan + 37 L-tyrosine + 132 L-leucine + 94 L-lysine + 49 L-phenylalanine + 68 L-valine | cytoplasm | - | - | -
YER019C_A_Post_translation_PSTA_sec_RAC_complex | YER019C_A_peptide → YER019C_A_translocate_1 | cytoplasm | - | - | -
YER019C_A_Post_translation_PSTA_sec_Ssa1_Ydj1_Snl1_complex | H2O + ATP + YER019C_A_translocate_1 → H+ + phosphate + ADP + YER019C_A_translocate_2 | cytoplasm | - | - | -
YER019C_A_Post_translation_PSTA_sec_SEC61SEC63C_complex | YER019C_A_translocate_2 → YER019C_A_translocate_3 | cytoplasm | - | - | -
YER083C_Post_translation_PSTA_sec_RAC_complex | YER083C_peptide → YER083C_translocate_1 | cytoplasm | - | - | -
YER083C_Post_translation_PSTA_sec_Ssa1_Ydj1_Snl1_complex | H2O + ATP + YER083C_translocate_1 → H+ + phosphate + ADP + YER083C_translocate_2 | cytoplasm | - | - | -
YER083C_Post_translation_PSTA_sec_SEC61SEC63C_complex | YER083C_translocate_2 → YER083C_translocate_3 | cytoplasm | - | - | -
YER083C_ERNG_NG_OSTC_complex ER N-glycosylation | 2 Glucose(3)Mannose(9)GlucoseNAc(2)-PP-dolichol + YER083C → 2 dolichyl phosphate + YER083C_G3M9 | endoplasmic reticulum | - | - | -
YER083C_ERNG_FLI_NG_Cwh41p_complex ER Glycan trimming I | 2 H2O + YER083C_G3M9 → 2 D-glucose + YER083C_G2M9 | endoplasmic reticulum | - | - | -
YER083C_ERNG_FLII_NG_Rot2p_complex ER Glycan trimming II | 2 H2O + YER083C_G2M9 → 2 D-glucose + YER083C_G1M9 | endoplasmic reticulum | - | - | -
YER083C_ERNG_FLIII_NG_Rot2p_complex ER Glycan trimming III | 2 H2O + YER083C_G1M9 → 2 D-glucose + YER083C_M9 | endoplasmic reticulum | - | - | -
YER083C_ERNG_FLIV_NG_Mns1p_complex ER demanosylation I | 2 H2O + YER083C_M9 → 2 D-mannose + YER083C_M8 | endoplasmic reticulum | - | - | -
YER083C_M8_COPII_TransM_ERGL1B_sec_Sec12p_Sar1p_Sec23p_Sec24p_Bet1p_Bos1p_complex Pre budding complex forming for soluble proteins | H2O + GTP + YER083C_M8 → H+ + phosphate + GDP + YER083C_M8_COP_coated | endoplasmic reticulum | - | - | -
YER083C M9 ERAD misfold sec Kar2p complex | 7 H2O + 7 ATP + YER083C_M9 → 7 H+ + 7 phosphate + 7 ADP + YER083C_M9_misf | endoplasmic reticulum | - | - | -
YER083C M9 ERAD2B | YER083C_M9_misf → YER083C_M9_misf_G1 | endoplasmic reticulum | - | - | -
YER083C_M9_ER demanosylation_s_ERAD3A_sec_Mns1p_complex | 2 H2O + YER083C_M9_misf_G1 → 2 D-mannose + YER083C_M9_misf_G2 | endoplasmic reticulum | - | - | -
YER083C_M9_ERNG_FL_NG_Htm1p_Pdi1P complex ER demanosylation | 2 H2O + YER083C_M9_misf_G2 → 2 D-mannose + YER083C_M9_misf_G3 | endoplasmic reticulum | - | - | -
YER083C M9 GPImisfoldII | YER083C_M9_misf_G3 → YER083C_M9_misf_G4 | endoplasmic reticulum | - | - | -
YER083C M9 sec Cue1p Ubc6p Ubc7p Hrd1p Hrd3p Der1p complex | YER083C_M9_misf_G4 → YER083C_M9_misf_G5 | endoplasmic reticulum | - | - | -
YER083C M9 ERADM2 sec Cue1p Ubc6p Ubc7p Doa10p complex | YER083C_M9_misf_G4 → YER083C_M9_misf_G5 | endoplasmic reticulum | - | - | -
YER083C M9 cycle accumulation | YER083C_M9_misf → YER083C_M9_misf2 | endoplasmic reticulum | - | - | -
YER083C M9 cycle accumulation sec acc kar2p complex | 70 H2O + 70 ATP + YER083C_M9_misf2 → 70 H+ + 70 phosphate + 70 ADP + YER083C_M9_misfolding_acc | endoplasmic reticulum | - | - | -
YER087C_B_Post_translation_PSTA_sec_RAC_complex | YER087C_B_peptide → YER087C_B_translocate_1 | cytoplasm | - | - | -
YER087C_B_Post_translation_PSTA_sec_Ssa1_Ydj1_Snl1_complex | H2O + ATP + YER087C_B_translocate_1 → H+ + phosphate + ADP + YER087C_B_translocate_2 | cytoplasm | - | - | -
YER087C_B_Post_translation_PSTA_sec_SEC61SEC63C_complex | YER087C_B_translocate_2 → YER087C_B_translocate_3 | cytoplasm | - | - | -
YER100W_Post_translation_PSTA_sec_RAC_complex | YER100W_peptide → YER100W_translocate_1 | cytoplasm | - | - | -
YER100W_Post_translation_PSTA_sec_Ssa1_Ydj1_Snl1_complex | H2O + ATP + YER100W_translocate_1 → H+ + phosphate + ADP + YER100W_translocate_2 | cytoplasm | - | - | -
YER100W_Post_translation_PSTA_sec_SEC61SEC63C_complex | YER100W_translocate_2 → YER100W_translocate_3 | cytoplasm | - | - | -
YFL005W folding into c | YFL005W_peptide → YFL005W_folding | cytoplasm | - | - | -
YFL005W Misfolding | YFL005W_folding → YFL005W_misfolding | cytoplasm | - | - | -
YFL005W Misfolding | YFL005W_misfolding → YFL005W_subunit | cytoplasm | - | - | -
r_YFL005W_subunit_degradation | 279 H2O + 279 ATP + YFL005W_subunit → 279 H+ + 279 phosphate + 12 L-glutamate + 5 L-methionine + 11 L-alanine + 6 L-glutamine + 279 ADP + 14 L-aspartate + 20 L-glycine + 7 L-arginine + 16 L-asparagine + 19 L-serine + 3 L-cysteine + L-histidine + 19 L-isoleucine + 2 L-proline + 15 L-threonine + 2 L-tryptophan + 4 L-tyrosine + 16 L-leucine + 19 L-lysine + 10 L-phenylalanine + 15 L-valine | cytoplasm | - | - | -
YFL025C_Post_translation_PSTB_sec_Sgt2_Get4_Get5_complex | YFL025C_peptide → YFL025C_translocate_1 | cytoplasm | - | - | -
YFL025C_Post_translation_PSTB_sec_Get3_complex | H2O + ATP + YFL025C_translocate_1 → H+ + phosphate + ADP + YFL025C_translocate_2 | cytoplasm | - | - | -
YFL038C_Post_translation_PSTA_sec_RAC_complex | YFL038C_peptide → YFL038C_translocate_1 | cytoplasm | - | - | -
YFL038C_Post_translation_PSTA_sec_Ssa1_Ydj1_Snl1_complex | H2O + ATP + YFL038C_translocate_1 → H+ + phosphate + ADP + YFL038C_translocate_2 | cytoplasm | - | - | -
YFL038C_Post_translation_PSTA_sec_SEC61SEC63C_complex | YFL038C_translocate_2 → YFL038C_translocate_3 | cytoplasm | - | - | -
YFR051C_Post_translation_PSTA_sec_RAC_complex | YFR051C_peptide → YFR051C_translocate_1 | cytoplasm | - | - | -
YFR051C_Post_translation_PSTA_sec_Ssa1_Ydj1_Snl1_complex | H2O + ATP + YFR051C_translocate_1 → H+ + phosphate + ADP + YFR051C_translocate_2 | cytoplasm | - | - | -
YFR051C_Post_translation_PSTA_sec_SEC61SEC63C_complex | YFR051C_translocate_2 → YFR051C_translocate_3 | cytoplasm | - | - | -
YGL020C signal peptide recognition | YGL020C_peptide → YGL020C_translocate_1 | cytoplasm | - | - | -
YGL020C signal peptide recognition | YGL020C_translocate_1 → YGL020C_translocate_2 | cytoplasm | - | - | -
Biding of YGL020C-SRPC-SRC to the translocator SEC61C SRCPC and SRC dissociation | 2 H2O + 2 GTP + YGL020C_translocate_2 → H+ + 2 phosphate + 2 GDP + YGL020C_translocate_3 | cytoplasm | - | - | -
Biding of YGL020C-SRPC-SRC to the translocator SEC61C alternative SRCPC and SRC dissociation | 2 H2O + 2 GTP + YGL020C_translocate_2 → H+ + 2 phosphate + 2 GDP + YGL020C_translocate_3 | cytoplasm | - | - | -
YGL095C folding into c | YGL095C_peptide → YGL095C_folding | cytoplasm | - | - | -
YGL095C Misfolding | YGL095C_folding → YGL095C_misfolding | cytoplasm | - | - | -
YGL095C Misfolding | YGL095C_misfolding → YGL095C_subunit | cytoplasm | - | - | -
r_YGL095C_subunit_degradation | 750 H2O + 750 ATP + YGL095C_subunit → 750 H+ + 750 phosphate + 45 L-glutamate + 12 L-methionine + 19 L-alanine + 30 L-glutamine + 750 ADP + 39 L-aspartate + 17 L-glycine + 31 L-arginine + 37 L-asparagine + 47 L-serine + 5 L-cysteine + 11 L-histidine + 44 L-isoleucine + 16 L-proline + 31 L-threonine + 3 L-tryptophan + 19 L-tyrosine + 63 L-leucine + 45 L-lysine + 28 L-phenylalanine + 36 L-valine | cytoplasm | - | - | -
YGL137W_Post_translation_PSTA_sec_RAC_complex | YGL137W_peptide → YGL137W_translocate_1 | cytoplasm | - | - | -
YGL137W_Post_translation_PSTA_sec_Ssa1_Ydj1_Snl1_complex | H2O + ATP + YGL137W_translocate_1 → H+ + phosphate + ADP + YGL137W_translocate_2 | cytoplasm | - | - | -
YGL137W_Post_translation_PSTA_sec_SEC61SEC63C_complex | YGL137W_translocate_2 → YGL137W_translocate_3 | cytoplasm | - | - | -
YGL200C signal peptide recognition | YGL200C_peptide → YGL200C_translocate_1 | cytoplasm | - | - | -
YGL200C signal peptide recognition | YGL200C_translocate_1 → YGL200C_translocate_2 | cytoplasm | - | - | -
Biding of YGL200C-SRPC-SRC to the translocator SEC61C SRCPC and SRC dissociation | 2 H2O + 2 GTP + YGL200C_translocate_2 → H+ + 2 phosphate + 2 GDP + YGL200C_translocate_3 | cytoplasm | - | - | -
Biding of YGL200C-SRPC-SRC to the translocator SEC61C alternative SRCPC and SRC dissociation | 2 H2O + 2 GTP + YGL200C_translocate_2 → H+ + 2 phosphate + 2 GDP + YGL200C_translocate_3 | cytoplasm | - | - | -
YGL206C folding into c | YGL206C_peptide → YGL206C_folding | cytoplasm | - | - | -
YGL206C Misfolding | YGL206C_folding → YGL206C_misfolding | cytoplasm | - | - | -
YGL206C Misfolding | YGL206C_misfolding → YGL206C_subunit | cytoplasm | - | - | -
r_YGL206C_subunit_degradation | 2148 H2O + 2148 ATP + YGL206C_subunit → 2148 H+ + 2148 phosphate + 127 L-glutamate + 22 L-methionine + 127 L-alanine + 74 L-glutamine + 2148 ADP + 100 L-aspartate + 67 L-glycine + 52 L-arginine + 101 L-asparagine + 101 L-serine + 14 L-cysteine + 30 L-histidine + 128 L-isoleucine + 58 L-proline + 76 L-threonine + 14 L-tryptophan + 70 L-tyrosine + 205 L-leucine + 118 L-lysine + 67 L-phenylalanine + 103 L-valine | cytoplasm | - | - | -
YGL226C_A signal peptide recognition | YGL226C_A_peptide → YGL226C_A_translocate_1 | cytoplasm | - | - | -
YGL226C_A signal peptide recognition | YGL226C_A_translocate_1 → YGL226C_A_translocate_2 | cytoplasm | - | - | -
Biding of YGL226C_A-SRPC-SRC to the translocator SEC61C SRCPC and SRC dissociation | 2 H2O + 2 GTP + YGL226C_A_translocate_2 → H+ + 2 phosphate + 2 GDP + YGL226C_A_translocate_3 | cytoplasm | - | - | -
Biding of YGL226C_A-SRPC-SRC to the translocator SEC61C alternative SRCPC and SRC dissociation | 2 H2O + 2 GTP + YGL226C_A_translocate_2 → H+ + 2 phosphate + 2 GDP + YGL226C_A_translocate_3 | cytoplasm | - | - | -
YGL233W folding into c | YGL233W_peptide → YGL233W_folding | cytoplasm | - | - | -
YGL233W Misfolding | YGL233W_folding → YGL233W_misfolding | cytoplasm | - | - | -
YGL233W Misfolding | YGL233W_misfolding → YGL233W_subunit | cytoplasm | - | - | -
r_YGL233W_subunit_degradation | 1183 H2O + 1183 ATP + YGL233W_subunit → 1183 H+ + 1183 phosphate + 72 L-glutamate + 25 L-methionine + 35 L-alanine + 40 L-glutamine + 1183 ADP + 62 L-aspartate + 23 L-glycine + 30 L-arginine + 62 L-asparagine + 78 L-serine + 7 L-cysteine + 10 L-histidine + 77 L-isoleucine + 33 L-proline + 52 L-threonine + 7 L-tryptophan + 26 L-tyrosine + 117 L-leucine + 63 L-lysine + 57 L-phenylalanine + 35 L-valine | cytoplasm | - | - | -
YGR048W_Post_translation_PSTA_sec_RAC_complex | YGR048W_peptide → YGR048W_translocate_1 | cytoplasm | - | - | -
YGR048W_Post_translation_PSTA_sec_Ssa1_Ydj1_Snl1_complex | H2O + ATP + YGR048W_translocate_1 → H+ + phosphate + ADP + YGR048W_translocate_2 | cytoplasm | - | - | -
YGR048W_Post_translation_PSTA_sec_SEC61SEC63C_complex | YGR048W_translocate_2 → YGR048W_translocate_3 | cytoplasm | - | - | -
YGR167W folding into c | YGR167W_peptide → YGR167W_folding | cytoplasm | - | - | -
YGR167W Misfolding | YGR167W_folding → YGR167W_misfolding | cytoplasm | - | - | -
YGR167W Misfolding | YGR167W_misfolding → YGR167W_subunit | cytoplasm | - | - | -
r_YGR167W_subunit_degradation | 302 H2O + 302 ATP + YGR167W_subunit → 302 H+ + 302 phosphate + 28 L-glutamate + 2 L-methionine + 19 L-alanine + 13 L-glutamine + 302 ADP + 36 L-aspartate + 11 L-glycine + 10 L-arginine + 12 L-asparagine + 14 L-serine + 2 L-histidine + 12 L-isoleucine + 6 L-proline + 9 L-threonine + 2 L-tryptophan + 2 L-tyrosine + 15 L-leucine + 23 L-lysine + 12 L-phenylalanine + 6 L-valine | cytoplasm | - | - | -
YGR199W_Post_translation_PSTA_sec_RAC_complex | YGR199W_peptide → YGR199W_translocate_1 | cytoplasm | - | - | -
YGR199W_Post_translation_PSTA_sec_Ssa1_Ydj1_Snl1_complex | H2O + ATP + YGR199W_translocate_1 → H+ + phosphate + ADP + YGR199W_translocate_2 | cytoplasm | - | - | -
YGR199W_Post_translation_PSTA_sec_SEC61SEC63C_complex | YGR199W_translocate_2 → YGR199W_translocate_3 | cytoplasm | - | - | -
YGR199W_ERNG_NG_OSTC_complex ER N-glycosylation | 3 Glucose(3)Mannose(9)GlucoseNAc(2)-PP-dolichol + YGR199W → 3 dolichyl phosphate + YGR199W_G3M9 | endoplasmic reticulum | - | - | -
YGR199W_ERNG_FLI_NG_Cwh41p_complex ER Glycan trimming I | 3 H2O + YGR199W_G3M9 → 3 D-glucose + YGR199W_G2M9 | endoplasmic reticulum | - | - | -
YGR199W_ERNG_FLII_NG_Rot2p_complex ER Glycan trimming II | 3 H2O + YGR199W_G2M9 → 3 D-glucose + YGR199W_G1M9 | endoplasmic reticulum | - | - | -
YGR199W_ERNG_FLIII_NG_Rot2p_complex ER Glycan trimming III | 3 H2O + YGR199W_G1M9 → 3 D-glucose + YGR199W_M9 | endoplasmic reticulum | - | - | -
YGR199W_ERNG_FLIV_NG_Mns1p_complex ER demanosylation I | 3 H2O + YGR199W_M9 → 3 D-mannose + YGR199W_M8 | endoplasmic reticulum | - | - | -
YGR199W_M8_COPII_TransM_ERGL1B_sec_Sec12p_Sar1p_Sec23p_Sec24p_Bet1p_Bos1p_complex Pre budding complex forming for soluble proteins | H2O + GTP + YGR199W_M8 → H+ + phosphate + GDP + YGR199W_M8_COP_coated | endoplasmic reticulum | - | - | -
YGR199W M9 ERAD misfold sec Kar2p complex | 19 H2O + 19 ATP + YGR199W_M9 → 19 H+ + 19 phosphate + 19 ADP + YGR199W_M9_misf | endoplasmic reticulum | - | - | -
YGR199W M9 ERAD2B | YGR199W_M9_misf → YGR199W_M9_misf_G1 | endoplasmic reticulum | - | - | -
YGR199W_M9_ER demanosylation_s_ERAD3A_sec_Mns1p_complex | 3 H2O + YGR199W_M9_misf_G1 → 3 D-mannose + YGR199W_M9_misf_G2 | endoplasmic reticulum | - | - | -